Glucosinolate biosynthesis in Arabidopsis thaliana
Subsystem of Arabidopsis (sysbiolux/ISB705MetabolicNetworkModeling), a genome-scale metabolic model of Arabidopsis thaliana. It holds 4 reactions and 2 genes.
The model file names no subsystems; reactions are grouped by the subsystem or pathway that their identifiers have in BiGG, VMH, KEGG or MetaCyc, so a group may be only a fragment of its pathway.

1. UDPglucose:thiohydroximate S-beta-D-glucosyltransferase
   UDP + Desulfoglucotropeolin <=> UDP-glucose + Phenylacetothiohydroximate  (cytoplasm)
   Genes: UGT74B1 [AT1G24100]

2. UDP-glucose:p-hydroxyphenylacetothiohydroximate
   UDP + p-Hydroxybenzyldesulphoglucosinolate <=> UDP-glucose + p-Hydroxyphenylacetothiohydroximate  (cytoplasm)
   Genes: UGT74B1 [AT1G24100]

3. UDP-glucose:4-methylthiobutylthiohydroximate
   H+ + UDP + 3-Methylthiopropyl-desulfoglucosinolate <=> UDP-glucose + 4-Methylthiobutylthiohydroximate  (cytoplasm)
   Genes: UGT74B1 [AT1G24100]

4. L-methionine:2-oxo-acid aminotransferase;
   L-Methionine + 2-Oxo acid <=> L-Amino acid + 4-Methylthio-2-oxobutanoic acid  (cytoplasm)
   Genes: AT1G77670

Genes: UGT74B1, AT1G77670